D-Alanine metabolism in Veillonella dispar
Subsystem of 39778.224 (emmamglass/Bacterial_Pathogens_GENRE_Database), a genome-scale metabolic model of Veillonella dispar. It holds 3 reactions and 5 genes.
The model file names no subsystems; reactions are grouped by the subsystem or pathway that their identifiers have in BiGG, VMH, KEGG or MetaCyc, so a group may be only a fragment of its pathway.
The model names genes by KEGG entries, such as vdn:NCTC11831_00238. These are probably homologs, not this organism's own genes.

1. ALAR, EC 5.1.1.1
   L-Alanine ⇌ D-Alanine  (cytosol)
   Genes: vdn:NCTC11831_00238

2. ALAALAr, EC 6.3.2.4
   2 D-Alanine + ATP → ADP + Phosphate + H+ + Ala-Ala  (cytosol)
   Genes: emt:CPZ25_010890 or vdn:NCTC11831_00782 or gme:Gmet_0415

3. D-Alanine Aminotransferase, EC 2.6.1.21
   2-Oxoglutarate + D-Alanine ⇌ Pyruvate + D-Glutamate  (cytosol)
   Genes: vdn:NCTC11831_00408